Arginine and proline metabolism in Desulfobacula toluolica Tol2
Subsystem of KBase model GCF_000307105.1, a genome-scale metabolic model of Desulfobacula toluolica Tol2. It holds 18 reactions and 15 genes.
The model file names no subsystems; reactions are grouped by the subsystem or pathway that their identifiers have in BiGG, VMH, KEGG or MetaCyc, so a group may be only a fragment of its pathway.

1. Proline dehydrogenase (rxn09188_c0), EC 1.5.99.8
   FAD + L-Proline <-> FADH2 + 1-Pyrroline-5-carboxylate  (cytosol)
   Genes: TOL2_RS01825

2. L-Proline:NADP+ 5-oxidoreductase (rxn00931_c0), EC 1.5.1.2
   NADP + L-Proline <-> NADPH + 2 H+ + 1-Pyrroline-5-carboxylate  (cytosol)
   Genes: TOL2_RS01430

3. L-Proline:NAD+ 5-oxidoreductase (rxn00929_c0), EC 1.5.1.2
   NAD + L-Proline <-> NADH + 2 H+ + 1-Pyrroline-5-carboxylate  (cytosol)
   Genes: TOL2_RS01430

4. N2-Acetyl-L-ornithine:2-oxoglutarate aminotransferase (rxn01637_c0), EC 2.6.1.11
   2-Oxoglutarate + N-Acetylornithine <-> L-Glutamate + 2-Acetamido-5-oxopentanoate  (cytosol)
   Genes: TOL2_RS13200

5. ATP:L-glutamate 5-phosphotransferase (rxn00179_c0), EC 2.7.2.11
   ATP + L-Glutamate <-> ADP + L-Glutamyl 5-phosphate  (cytosol)
   Genes: TOL2_RS10235

6. L-glutamate-5-semialdehyde:NADP+ 5-oxidoreductase (phosphorylating) (rxn02373_c0), EC 1.2.1.41
   NADPH + H+ + L-Glutamyl 5-phosphate -> NADP + Phosphate + L-Glutamate5-semialdehyde  (cytosol)
   Genes: TOL2_RS10230

7. L-glutamate 5-semialdehyde dehydratase (spontaneous) (rxn02374_c0)
   L-Glutamate5-semialdehyde -> H2O + H+ + 1-Pyrroline-5-carboxylate  (cytosol)

8. L-Ornithine:2-oxo-acid aminotransferase (rxn00467_c0), EC 2.6.1.13
   2-Oxoglutarate + Ornithine <-> L-Glutamate + L-Glutamate5-semialdehyde  (cytosol)
   Genes: TOL2_RS08055 and TOL2_RS21840

9. Acetyl-CoA:L-glutamate N-acetyltransferase (rxn00192_c0), EC 2.3.1.1
   Acetyl-CoA + L-Glutamate -> CoA + H+ + N-Acetyl-L-glutamate  (cytosol)
   Genes: TOL2_RS18675 and TOL2_RS10800

10. N2-Acetyl-L-ornithine:L-glutamate N-acetyltransferase (rxn01636_c0), EC 2.3.1.35
   L-Glutamate + N-Acetylornithine <-> Ornithine + N-Acetyl-L-glutamate  (cytosol)
   Genes: TOL2_RS10800

11. Carbamoyl-phosphate:L-ornithine carbamoyltransferase (rxn01019_c0), EC 2.1.3.3
   Ornithine + Carbamoylphosphate -> Phosphate + H+ + Citrulline  (cytosol)
   Genes: TOL2_RS13195

12. L-ornithine carboxy-lyase (putrescine-forming) (rxn00470_c0), EC 4.1.1.17
   Ornithine + H+ -> CO2 + Putrescine  (cytosol)

13. ATP:N-acetyl-L-glutamate 5-phosphotransferase (rxn01917_c0), EC 2.7.2.8
   ATP + N-Acetyl-L-glutamate <-> ADP + n-acetylglutamyl-phosphate  (cytosol)
   Genes: TOL2_RS13205

14. N-acetyl-L-glutamate-5-semialdehyde:NADP+ 5-oxidoreductase (phosphrylating) (rxn02465_c0), EC 1.2.1.38
   NADPH + H+ + n-acetylglutamyl-phosphate -> NADP + Phosphate + 2-Acetamido-5-oxopentanoate  (cytosol)
   Genes: TOL2_RS16020

15. 4-Guanidinobutanamide amidohydrolase (rxn02275_c0), EC 3.5.1.4
   H2O + 4-Guanidinobutanamide -> NH3 + 4-Guanidinobutanoate  (cytosol)
   Genes: TOL2_RS09795

16. L-arginine carboxy-lyase (agmatine-forming) (rxn00405_c0), EC 4.1.1.19
   L-Arginine + H+ -> CO2 + Agmatine  (cytosol)
   Genes: TOL2_RS00635

17. Agmatine amidinohydrolase (rxn00858_c0), EC 3.5.3.11
   H2O + Agmatine -> Urea + Putrescine  (cytosol)
   Genes: TOL2_RS00620

18. trans-4-Hydroxy-L-proline:(acceptor) oxidoreductase (rxn02359_c0), EC 1.5.-.-
   FAD + trans-4-Hydroxy-L-proline <-> FADH2 + 3-Hydroxy-L-1-pyrroline-5-carboxylate  (cytosol)
   Genes: TOL2_RS01825

Genes: TOL2_RS10235, TOL2_RS18675, TOL2_RS10800, TOL2_RS01825, TOL2_RS13200, TOL2_RS09795, TOL2_RS00635, TOL2_RS13205, TOL2_RS01430, TOL2_RS00620, TOL2_RS10230, TOL2_RS08055, TOL2_RS21840, TOL2_RS16020, TOL2_RS13195